One subsystem of bin_003 (David-Lee86/min-com-choc), a genome-scale metabolic model of an organism or community that the file does not name: 5 reactions.

1. Adenosyl cobinamide phosphate guanyltransferase
   H+ + adenosyl-cobinamide phosphate + GTP -> adenosylcobinamide-GDP + diphosphate  (cytosol)

2. Adenosyl cobinamide kinase
   adenosylcobinamide + ATP -> H+ + adenosyl-cobinamide phosphate + ADP  (cytosol)

3. RXN-19343
   2 ATP + 2 [corrinoid adenosyltranferase]-cob(I)inamide -> 2 adenosylcobinamide + 2 triphosphate + 2 a  (cytosol)

4. RXN-19342
   cob(II)inamide + a -> [corrinoid adenosyltranferase]-cob(II)inamide  (cytosol)

5. RXN-19338
   a [reduced flavoprotein] + 2 [corrinoid adenosyltranferase]-cob(II)inamide -> an [oxidized flavoprotein] + 2 H+ + 2 [corrinoid adenosyltranferase]-cob(I)inamide  (cytosol)

Subsystem: adenosylcobinamide-GDP salvage from cobinamide I